Metabolic pathways - Azoarcus olearius BH72 (part 8 of 9)
KEGG pathway azo01100
Organism: Azoarcus olearius BH72 (Prokaryotes > Bacteria > Betaproteobacteria > Azoarcus)
Projected from a reference pathway through KEGG orthologs, so not all of it need apply to this organism.

[Further reactions]
UDP-N-acetylmuramoyl-L-alanyl-D-glutamyl-6-carboxy-L-lysyl-D-alanyl-D-alanine <=> Undecaprenyl-diphospho-N-acetylmuramoyl-L-alanyl-D-glutamyl-meso-2,6-diaminopimeloyl-D-alanyl-D-alanine. UDP-N-acetylmuramoyl-L-alanyl-D-glutamyl-6-carboxy-L-lysyl-D-alanyl-D-alanine + di-trans,poly-cis-Undecaprenyl phosphate <=> UMP + Undecaprenyl-diphospho-N-acetylmuramoyl-L-alanyl-D-glutamyl-meso-2,6-diaminopimeloyl-D-alanyl-D-alanine (R05630, EC 2.7.8.13). Catalysed by phospho-N-acetylmuramoyl-pentapeptide-transferase: mraY (azo0881).
Undecaprenyl-diphospho-N-acetylmuramoyl-L-alanyl-D-glutamyl-meso-2,6-diaminopimeloyl-D-alanyl-D-alanine <=> Undecaprenyl-diphospho-N-acetylmuramoyl-(N-acetylglucosamine)-L-alanyl-D-glutamyl-meso-2,6-diaminopimeloyl-D-alanyl-D-alanine. Undecaprenyl-diphospho-N-acetylmuramoyl-L-alanyl-D-glutamyl-meso-2,6-diaminopimeloyl-D-alanyl-D-alanine + UDP-N-acetyl-alpha-D-glucosamine <=> Undecaprenyl-diphospho-N-acetylmuramoyl-(N-acetylglucosamine)-L-alanyl-D-glutamyl-meso-2,6-diaminopimeloyl-D-alanyl-D-alanine + UDP (R05032, EC 2.4.1.227). Catalysed by UDP-N-acetylglucosamine--N-acetylmuramyl-(pentapeptide) pyrophosphoryl-undecaprenol N-acetylglucosamine transferase: murG (azo0884).
Sucrose <=> D-Glucose + D-Fructose. Sucrose + H2O <=> D-Fructose + D-Glucose (R00801, EC 3.2.1.20). Catalysed by alpha-glucosidase: palZ (azo2310).
Cellulose <=> Cellodextrin. Cellulose + H2O <=> Cellulose + Cellodextrin (R11307, EC 3.2.1.4). Catalysed by endoglucanase: eglA (azo2236).
Cellodextrin <=> Cellobiose (R11308, EC 3.2.1.4). Catalysed by endoglucanase: eglA.
1,3-beta-D-Glucan <=> D-Glucose. 1,3-beta-D-Glucan + H2O <=> D-Glucose + 1,3-beta-D-Glucan (R00308, EC 3.2.1.58). Catalysed by glucan 1,3-beta-glucosidase: spr1 (azo2311).
D-Glucuronolactone <=> D-Glucarate. D-Glucuronolactone + NAD+ + 2 H2O <=> D-Glucarate + NADH + H+ (R02957, EC 1.2.1.3). Catalysed by aldehyde dehydrogenase (NAD+): aldH, cddD.
O-Succinyl-L-homoserine <=> L-Homocysteine. O-Succinyl-L-homoserine + Hydrogen sulfide <=> L-Homocysteine + Succinate (R01288, EC 2.5.1.-). Catalysed by O-succinylhomoserine sulfhydrylase: metZ (azo1054).
Toluate <=> cis-1,2-Dihydroxy-4-methylcyclohexa-3,5-diene-1-carboxylate. Toluate + Oxygen + NADPH + H+ <=> cis-1,2-Dihydroxy-4-methylcyclohexa-3,5-diene-1-carboxylate + NADP+ (R05291, EC 1.14.12.-). Catalysed by benzoate/toluate 1,2-dioxygenase reductase component: oxoR.
Indole-3-acetaldehyde <=> Indole-3-acetate. Indole-3-acetaldehyde + NAD+ + H2O <=> Indole-3-acetate + NADH + H+ (R02678, EC 1.2.1.3). Catalysed by aldehyde dehydrogenase (NAD+): aldH, cddD.
(Indol-3-yl)acetamide <=> Indole-3-acetate. (Indol-3-yl)acetamide + H2O <=> Indole-3-acetate + Ammonia (R03096, EC 3.5.1.4, 3.5.1.-). Catalysed by amidase: amiD, azo2357; indoleacetamide hydrolase: tms (azo1955).
Phenylacetyl-CoA <=> Phenylglyoxylyl-CoA. Phenylacetyl-CoA + H2O + 2 Quinone <=> Phenylglyoxylyl-CoA + 2 Hydroquinone (R07222, EC 1.17.5.1). Catalysed by phenylacetyl-CoA:acceptor oxidoreductase: padB (azo1946); phenylacetyl-CoA:acceptor oxidoreductase 27-kDa subunit: padC (azo1947); phenylacetyl-CoA:acceptor oxidoreductase 26-kDa subunit: padD (azo1948).
Phenylglyoxylyl-CoA <=> alpha-Oxo-benzeneacetic acid. Phenylglyoxylyl-CoA + H2O <=> alpha-Oxo-benzeneacetic acid + CoA (R07294, EC 3.1.2.25). Catalysed by phenylacetyl-CoA:acceptor oxidoreductase: padB; phenylacetyl-CoA:acceptor oxidoreductase 27-kDa subunit: padC; phenylacetyl-CoA:acceptor oxidoreductase 26-kDa subunit: padD.
Benzoyl-CoA <=> Benzoate. ATP + Benzoate + CoA <=> AMP + Diphosphate + Benzoyl-CoA (R01422, EC 6.2.1.25). Catalysed by benzoate-CoA ligase: bzdA (azo3052).
4-Hydroxybenzoyl-CoA <=> 4-Hydroxybenzoate. 4-Hydroxybenzoyl-CoA + H2O <=> 4-Hydroxybenzoate + CoA (R01301, EC 3.1.2.23). Catalysed by 4-hydroxybenzoyl-CoA thioesterase: azo1929, fcbC1 (azo2495), ybgC (azo3044).
Phenylacetyl-CoA <=> Phenylacetic acid. Phenylacetyl-CoA + H2O <=> Phenylacetic acid + CoA (R09840, EC 3.1.2.-). Catalysed by acyl-CoA thioesterase: paaI (azo0302).
3,4-Dihydroxyphenylacetaldehyde <=> 3,4-Dihydroxyphenylacetate. 3,4-Dihydroxyphenylacetaldehyde + NAD+ + H2O <=> 3,4-Dihydroxyphenylacetate + NADH + H+ (R03300, EC 1.2.1.39). Catalysed by phenylacetaldehyde dehydrogenase: thmS1, thmS2.
3-Hydroxyanthranilate <=> Cinnavalininate. 2 3-Hydroxyanthranilate + 4 Oxygen <=> Cinnavalininate + 2 Superoxide + 2 Hydrogen peroxide + 2 H+ (R02670, EC 1.11.1.21, 1.11.1.6). Catalysed by catalase: azo3768; catalase-peroxidase: katG.
Nicotinate D-ribonucleotide <=> Nicotinate D-ribonucleoside. Nicotinate D-ribonucleotide + H2O <=> Nicotinate D-ribonucleoside + Orthophosphate (R03346, EC 3.1.3.5). Catalysed by 5'-nucleotidase: azo1483; 5'/3'-nucleotidase: surE.
NAD+ <=> NADP+. ATP + NAD+ <=> ADP + NADP+ (R00104, EC 2.7.1.23). Catalysed by NAD+ kinase: ppnK (azo2580).
NAD+ <=> Nicotinamide. NAD+ + Histone N6-acetyl-L-lysine + H2O <=> Nicotinamide + Histone-L-lysine + O-Acetyl-ADP-ribose + H+ (R10633, EC 2.3.1.286). Catalysed by NAD-dependent protein deacetylase/lipoamidase: npd2 (azo3660).
NAD+ <=> Nicotinamide. NAD+ + Protein N6-acetyl-L-lysine + H2O <=> Nicotinamide + Protein lysine + O-Acetyl-ADP-ribose + H+ (R10634, EC 2.3.1.286). Catalysed by NAD-dependent protein deacetylase/lipoamidase: npd2.
NAD+ <=> NADP+. NADPH + NAD+ + H+ <=> NADP+ + NADH + H+ (R13176, EC 7.1.1.1). Catalysed by proton-translocating NAD(P)+ transhydrogenase subunit alpha: pntAA (azo1003), pntAB (azo1004); proton-translocating NAD(P)+ transhydrogenase subunit beta: pntB (azo1005).
dGDP <=> dGTP. dGTP + Pyruvate <=> dGDP + Phosphoenolpyruvate (R01858, EC 2.7.1.40). Catalysed by pyruvate kinase: pykA.
dGDP <=> dGMP. ATP + dGMP <=> ADP + dGDP (R02090, EC 2.7.4.8). Catalysed by guanylate kinase: gmk.
GDP-mannose <=> GDP-D-mannuronate. GDP-mannose + H2O + 2 NAD+ <=> GDP-D-mannuronate + 2 NADH + 2 H+ (R00880, EC 1.1.1.132). Catalysed by GDP-mannose 6-dehydrogenase: algD (azo3269).
L-Alanine <=> D-Alanine (R00401, EC 5.1.1.1). Catalysed by alanine racemase: alr (azo3925).
(1R,6S)-1,6-Dihydroxycyclohexa-2,4-diene-1-carboxylate <=> Benzoate. Benzoate + NADPH + H+ + Oxygen <=> (1R,6S)-1,6-Dihydroxycyclohexa-2,4-diene-1-carboxylate + NADP+ (R05622, EC 1.14.12.10). Catalysed by benzoate/toluate 1,2-dioxygenase reductase component: oxoR.
2,3-Dihydroxytoluene <=> 2-Hydroxy-6-keto-2,4-heptadienoate. 2,3-Dihydroxytoluene + Oxygen <=> 2-Hydroxy-6-keto-2,4-heptadienoate (R04089, EC 1.13.11.2). Catalysed by catechol 2,3-dioxygenase: lapB1, xylE, lapB2.
Formate <=> CO2. Formate + NAD+ <=> H+ + CO2 + NADH (R00519, EC 1.17.1.9). Catalysed by formate dehydrogenase major subunit: fdhA1 (azo3038), fdhA2 (azo3482); formate dehydrogenase iron-sulfur subunit: fdhB (azo3481); formate dehydrogenase subunit gamma: fdhC (azo3479); formate dehydrogenase beta subunit: fdh1B (azo3039).
4-Guanidinobutanamide <=> 4-Guanidinobutanoate. 4-Guanidinobutanamide + H2O <=> 4-Guanidinobutanoate + Ammonia (R03180, EC 3.5.1.4). Catalysed by amidase: amiD, azo2357.
D-Arginine <=> 5-Guanidino-2-oxopentanoate. D-Arginine + 2-Oxo acid <=> 5-Guanidino-2-oxopentanoate + D-Amino acid (R02924, EC 2.6.1.21). Catalysed by D-alanine transaminase: daaA.
Indole <=> L-Tryptophan. L-Serine + Indole <=> L-Tryptophan + H2O (R00674, EC 4.2.1.20). Catalysed by tryptophan synthase alpha chain: trpA; tryptophan synthase beta chain: trpB.
D-Gluconic acid <=> D-Glucono-1,5-lactone. D-Glucono-1,5-lactone + H2O <=> D-Gluconic acid (R01519, EC 3.1.1.17). Catalysed by gluconolactonase: gnl.
O-Phospho-L-serine <=> L-Cysteine. O-Phospho-L-serine + Hydrogen sulfide <=> L-Cysteine + Orthophosphate (R07274, EC 2.5.1.47). Catalysed by cysteine synthase: cysK.
Tryptamine <=> Indole-3-acetaldehyde. Tryptamine + H2O + Oxygen <=> Indole-3-acetaldehyde + Ammonia + Hydrogen peroxide (R02173, EC 1.4.3.4). Catalysed by monoamine oxidase: azo2784.
Thymine <=> Thymidine. Thymidine + Orthophosphate <=> Thymine + 2-Deoxy-D-ribose 1-phosphate (R01570, EC 2.4.2.2). Catalysed by purine/pyrimidine-nucleoside phosphorylase: yaiE.
dTTP <=> dTMP. dTTP + H2O <=> dTMP + Diphosphate (R11323, EC 3.6.1.-). Catalysed by nucleoside triphosphate pyrophosphatase: azo3611.
Thymidine <=> dTMP. dTMP + H2O <=> Thymidine + Orthophosphate (R01569, EC 3.1.3.5, 3.1.3.89). Catalysed by 5'-nucleotidase: azo1483; 5'/3'-nucleotidase: surE; 5'-nucleotidase: azo2048.
Toluene <=> o-Cresol. Toluene + Oxygen + NADH + H+ <=> o-Cresol + NAD+ + H2O (R03560, EC 1.14.13.243). Catalysed by phenol/toluene 2-monooxygenase (NADH) P3/A3: lapN, poxD; phenol/toluene 2-monooxygenase (NADH) P1/A1: lapL, poxB; phenol/toluene 2-monooxygenase (NADH) P2/A2: lapM, poxC; phenol/toluene 2-monooxygenase (NADH) P4/A4: lapO, poxE; phenol/toluene 2-monooxygenase (NADH) P5/A5: lapP, poxF; phenol/toluene 2-monooxygenase (NADH) P0/A0: lapK, poxA.
o-Cresol <=> 2,3-Dihydroxytoluene. o-Cresol + Oxygen + NADH + H+ <=> 2,3-Dihydroxytoluene + NAD+ + H2O (R03608, EC 1.14.13.243). Catalysed by phenol/toluene 2-monooxygenase (NADH) P3/A3: lapN, poxD; phenol/toluene 2-monooxygenase (NADH) P1/A1: lapL, poxB; phenol/toluene 2-monooxygenase (NADH) P2/A2: lapM, poxC; phenol/toluene 2-monooxygenase (NADH) P4/A4: lapO, poxE; phenol/toluene 2-monooxygenase (NADH) P5/A5: lapP, poxF; phenol/toluene 2-monooxygenase (NADH) P0/A0: lapK, poxA.
Toluene <=> 4-Cresol. Toluene + NADH + H+ + Oxygen <=> 4-Cresol + NAD+ + H2O (R05666, EC 1.14.13.236). Catalysed by toluene monooxygenase system ferredoxin subunit: azo2601.
7,8-Diaminononanoate <=> 8-Amino-7-(carboxyamino)nonanoate. 7,8-Diaminononanoate + CO2 <=> 8-Amino-7-(carboxyamino)nonanoate (R12933, EC 6.3.3.3). Catalysed by dethiobiotin synthetase: bioD.
3-Hydroxypimeloyl-CoA <=> 3-Oxopimeloyl-CoA. 3-Hydroxypimeloyl-CoA + NAD+ <=> 3-Oxopimeloyl-CoA + NADH + H+ (R05305, EC 1.1.1.35). Catalysed by 3-hydroxyacyl-CoA dehydrogenase / enoyl-CoA hydratase / 3-hydroxybutyryl-CoA epimerase: fadB1; 3-hydroxyacyl-CoA dehydrogenase: fadB2.
3-Oxopimeloyl-CoA <=> Glutaryl-CoA. 3-Oxopimeloyl-CoA + CoA <=> Glutaryl-CoA + Acetyl-CoA (R05586, EC 2.3.1.16). Catalysed by acetyl-CoA acyltransferase: fadA2.
Biotin <=> Biotinyl-5'-AMP. ATP + Biotin <=> Diphosphate + Biotinyl-5'-AMP (R01074, EC 6.3.4.15). Catalysed by BirA family transcriptional regulator, biotin operon repressor / biotin---[acetyl-CoA-carboxylase] ligase: birA (azo0734).
Biotinyl-5'-AMP <=> Holo-[carboxylase]. Biotinyl-5'-AMP + Apo-[carboxylase] <=> AMP + Holo-[carboxylase] (R05145, EC 6.3.4.15). Catalysed by BirA family transcriptional regulator, biotin operon repressor / biotin---[acetyl-CoA-carboxylase] ligase: birA.
(S)-Ureidoglycolate <=> Urea. (S)-Ureidoglycolate <=> Glyoxylate + Urea (R00776, EC 4.3.2.3). Catalysed by ureidoglycolate lyase: allA (azo1179).
Urea <=> HCO3-. Urea + 2 H2O <=> HCO3- + 2 Ammonia (R13420, EC 3.5.1.5). Catalysed by urease subunit alpha: ureC (azo3504); urease subunit beta: azo3505; urease subunit gamma: ureA (azo3507).
HCO3- <=> CO2. HCO3- + H+ <=> CO2 + H2O (R10092, EC 4.2.1.1). Catalysed by carbonic anhydrase: azo3977; carbonic anhydrase: ecaA (azo0842).
alpha-Maltose 1-phosphate <=> Amylose. alpha-Maltose 1-phosphate + Amylose(n) <=> Orthophosphate + Amylose(n+2) (R09994, EC 2.4.99.16). Catalysed by starch synthase (maltosyl-transferring): pep1 (azo1726).
Starch <=> Dextrin. Starch <=> Dextrin + Maltose (R02112, EC 3.2.1.1). Catalysed by maltose alpha-D-glucosyltransferase / alpha-amylase: treS (azo1727).
Maltodextrin <=> Maltose. Maltodextrin + H2O <=> Maltose (R11262, EC 3.2.1.1). Catalysed by maltose alpha-D-glucosyltransferase / alpha-amylase: treS.
Maltose <=> D-Glucose. Maltose + H2O <=> 2 D-Glucose (R00028, EC 3.2.1.20). Catalysed by alpha-glucosidase: palZ.
Maltose <=> alpha,alpha-Trehalose (R01557, EC 5.4.99.16). Catalysed by maltose alpha-D-glucosyltransferase / alpha-amylase: treS.
Maltose <=> D-Glucose. Amylose + n D-Glucose <=> n Maltose (R05196, EC 2.4.1.25). Catalysed by 4-alpha-glucanotransferase: azo1799.
S-Adenosyl-L-homocysteine <=> S-Inosyl-L-homocysteine. S-Adenosyl-L-homocysteine + H2O <=> S-Inosyl-L-homocysteine + Ammonia (R00193, EC 3.5.4.28). Catalysed by 5-methylthioadenosine/S-adenosylhomocysteine deaminase: azo2587.
7,8-Dihydrobiopterin <=> Biopterin. 7,8-Dihydrobiopterin + NADP+ <=> Biopterin + NADPH + H+ (R12644, EC 1.5.1.33). Catalysed by pteridine reductase: azo0486.
Tetrahydrobiopterin <=> Biopterin. Tetrahydrobiopterin + 2 NADP+ <=> Biopterin + 2 NADPH + 2 H+ (R01812, EC 1.5.1.33). Catalysed by pteridine reductase: azo0486.
4a-Hydroxytetrahydrobiopterin <=> Dihydrobiopterin. 4a-Hydroxytetrahydrobiopterin <=> Dihydrobiopterin + H2O (R04734, EC 4.2.1.96). Catalysed by 4a-hydroxytetrahydrobiopterin dehydratase: phhB (azo2296).
Tetrahydrobiopterin <=> 7,8-Dihydrobiopterin. Tetrahydrobiopterin + NADP+ <=> 7,8-Dihydrobiopterin + NADPH + H+ (R11765, EC 1.5.1.3, 1.5.1.33). Catalysed by dihydrofolate reductase: folA; pteridine reductase: azo0486.
O-Acetyl-L-serine <=> S-Sulfo-L-cysteine. O-Acetyl-L-serine + Thiosulfate <=> S-Sulfo-L-cysteine + Acetate (R03132, EC 2.5.1.144). Catalysed by S-sulfo-L-cysteine synthase (O-acetyl-L-serine-dependent): cysM (azo1077).
Tyramine <=> 4-Hydroxyphenylacetaldehyde. Tyramine + H2O + Oxygen <=> 4-Hydroxyphenylacetaldehyde + Ammonia + Hydrogen peroxide (R02382, EC 1.4.3.4). Catalysed by monoamine oxidase: azo2784.
Reduced FMN <=> Dimethylbenzimidazole. Reduced FMN + Oxygen <=> Dimethylbenzimidazole + D-Erythrose 4-phosphate + H2O (R09083, EC 1.13.11.79). Catalysed by 5,6-dimethylbenzimidazole synthase: azo3524.
Reduced FMN <=> Prenylated FMNH2. Dimethylallyl phosphate + Reduced FMN <=> Prenylated FMNH2 + Orthophosphate (R11225, EC 2.5.1.129). Catalysed by flavin prenyltransferase: ubiX.
2-Hydroxy-5-carboxymethylmuconate semialdehyde <=> 5-Carboxymethyl-2-hydroxymuconate. 2-Hydroxy-5-carboxymethylmuconate semialdehyde + NADP+ + H2O <=> 5-Carboxymethyl-2-hydroxymuconate + NADPH + H+ (R04419, EC 1.1.1.312). Catalysed by 2-hydroxy-4-carboxymuconate semialdehyde hemiacetal dehydrogenase: ligC.
Methylamine <=> Formaldehyde. Methylamine + H2O + 2 Amicyanin <=> Formaldehyde + Ammonia + 2 Reduced amicyanin + 2 H+ (R00606, EC 1.4.9.1). Catalysed by quinohemoprotein amine dehydrogenase: qhpA (azo1239); methylamine dehydrogenase light chain: mauA (azo2257); methylamine dehydrogenase heavy chain: maub (azo2260).
S-(Hydroxymethyl)glutathione <=> S-Formylglutathione. S-(Hydroxymethyl)glutathione + NAD+ <=> S-Formylglutathione + NADH + H+ (R06983, EC 1.1.1.284). Catalysed by S-(hydroxymethyl)glutathione dehydrogenase / alcohol dehydrogenase: adhC.
S-Formylglutathione <=> Formate. S-Formylglutathione + H2O <=> Formate + Glutathione (R00527, EC 3.1.2.12). Catalysed by S-formylglutathione hydrolase: azo3624.
Methylamine <=> N-Methyl-L-glutamate. Methylamine + L-Glutamate <=> Ammonia + N-Methyl-L-glutamate (R01586, EC 2.1.1.21). Catalysed by methylamine---glutamate N-methyltransferase subunit A: glxB (azo3011); methylamine---glutamate N-methyltransferase subunit B: glxC (azo3012); methylamine---glutamate N-methyltransferase subunit C: glxD (azo3013).
Molybdoenzyme molybdenum cofactor <=> Guanylyl molybdenum cofactor. Molybdoenzyme molybdenum cofactor + GTP <=> Guanylyl molybdenum cofactor + Diphosphate (R11581, EC 2.7.7.77). Catalysed by molybdenum cofactor guanylyltransferase: mobA (azo3489).
Molybdoenzyme molybdenum cofactor <=> Cytidylyl molybdenum cofactor. Molybdoenzyme molybdenum cofactor + CTP <=> Cytidylyl molybdenum cofactor + Diphosphate (R11582, EC 2.7.7.76). Catalysed by molybdenum cofactor cytidylyltransferase: azo0024.
Dopamine <=> 3,4-Dihydroxyphenylacetaldehyde. Dopamine + H2O + Oxygen <=> 3,4-Dihydroxyphenylacetaldehyde + Ammonia + Hydrogen peroxide (R04300, EC 1.4.3.4). Catalysed by monoamine oxidase: azo2784.
3-Methoxytyramine <=> 3-Methoxy-4-hydroxyphenylacetaldehyde. 3-Methoxytyramine + H2O + Oxygen <=> 3-Methoxy-4-hydroxyphenylacetaldehyde + Hydrogen peroxide + Ammonia (R04890, EC 1.4.3.4). Catalysed by monoamine oxidase: azo2784.
5-Oxoproline <=> L-Glutamate. ATP + 5-Oxoproline + 2 H2O <=> ADP + Orthophosphate + L-Glutamate (R00251, EC 3.5.2.9). Catalysed by 5-oxoprolinase (ATP-hydrolysing) subunit A: azo0043; 5-oxoprolinase (ATP-hydrolysing) subunit C: azo0044.
Propanoate <=> Propanoyl-CoA. ATP + Propanoate + CoA <=> AMP + Diphosphate + Propanoyl-CoA (R00925, EC 6.2.1.1, 6.2.1.17). Catalysed by acetyl-CoA synthetase: acsB; propionyl-CoA synthetase: prpE (azo3179).
Propanoate <=> Propanoyl phosphate. ATP + Propanoate <=> ADP + Propanoyl phosphate (R01353, EC 2.7.2.1). Catalysed by acetate kinase: ackA.
D-Tagatose 6-phosphate <=> D-Tagatose 1,6-bisphosphate. D-Tagatose 6-phosphate + ATP <=> D-Tagatose 1,6-bisphosphate + ADP (R03236, EC 2.7.1.11). Catalysed by ATP-dependent phosphofructokinase / diphosphate-dependent phosphofructokinase: pfkA.
myo-Inositol 4-phosphate <=> myo-Inositol. myo-Inositol 4-phosphate + H2O <=> myo-Inositol + Orthophosphate (R01186, EC 3.1.3.25). Catalysed by myo-inositol-1(or 4)-monophosphatase: suhB1, suhB2.
4-Aminobutyraldehyde <=> 4-Aminobutanoate. 4-Aminobutyraldehyde + NADP+ + H2O <=> 4-Aminobutanoate + NADPH + H+ (R01986, EC 1.2.1.3). Catalysed by aldehyde dehydrogenase (NAD+): aldH, cddD.
4-Aminobutyraldehyde <=> 4-Aminobutanoate. 4-Aminobutyraldehyde + NAD+ + H2O <=> 4-Aminobutanoate + NADH + H+ (R02549, EC 1.2.1.3). Catalysed by aldehyde dehydrogenase (NAD+): aldH, cddD.
L-Noradrenaline <=> 3,4-Dihydroxymandelaldehyde. L-Noradrenaline + H2O + Oxygen <=> 3,4-Dihydroxymandelaldehyde + Ammonia + Hydrogen peroxide (R02532, EC 1.4.3.4). Catalysed by monoamine oxidase: azo2784.
3,4-Dihydroxymandelaldehyde <=> L-Adrenaline. L-Adrenaline + H2O + Oxygen <=> 3,4-Dihydroxymandelaldehyde + Methylamine + Hydrogen peroxide (R02919, EC 1.4.3.4). Catalysed by monoamine oxidase: azo2784.
L-Metanephrine <=> 3-Methoxy-4-hydroxyphenylglycolaldehyde. L-Metanephrine + H2O + Oxygen <=> 3-Methoxy-4-hydroxyphenylglycolaldehyde + Hydrogen peroxide + Methylamine (R04894, EC 1.4.3.4). Catalysed by monoamine oxidase: azo2784.
3,4-Dihydroxymandelaldehyde <=> 3,4-Dihydroxyphenylethyleneglycol. 3,4-Dihydroxyphenylethyleneglycol + NAD+ <=> 3,4-Dihydroxymandelaldehyde + NADH + H+ (R04880, EC 1.1.1.1). Catalysed by S-(hydroxymethyl)glutathione dehydrogenase / alcohol dehydrogenase: adhC; alcohol dehydrogenase, propanol-preferring: adhA.
L-Normetanephrine <=> 3-Methoxy-4-hydroxyphenylglycolaldehyde. L-Normetanephrine + H2O + Oxygen <=> 3-Methoxy-4-hydroxyphenylglycolaldehyde + Ammonia + Hydrogen peroxide (R04893, EC 1.4.3.4). Catalysed by monoamine oxidase: azo2784.
Creatinine <=> N-Methylhydantoin. Creatinine + H2O <=> N-Methylhydantoin + Ammonia (R02922, EC 3.5.4.21). Catalysed by cytosine/creatinine deaminase: codA.
L-Glutamate 5-semialdehyde <=> L-Glutamate. L-Glutamate 5-semialdehyde + NAD+ + H2O <=> L-Glutamate + NADH + H+ (R00245, EC 1.2.1.88). Catalysed by RHH-type transcriptional regulator, proline utilization regulon repressor / proline dehydrogenase / delta 1-pyrroline-5-carboxylate dehydrogenase: putA.
Parapyruvate <=> Pyruvate. Parapyruvate <=> 2 Pyruvate (R00008, EC 4.1.3.17). Catalysed by 4-hydroxy-4-methyl-2-oxoglutarate aldolase: azo2541.
sn-Glycerol 3-phosphate <=> Glycerone phosphate. sn-Glycerol 3-phosphate + NAD+ <=> Glycerone phosphate + NADH + H+ (R00842, EC 1.1.1.94). Catalysed by glycerol-3-phosphate dehydrogenase (NAD(P)+): gpsA (azo2814).
sn-Glycerol 3-phosphate <=> Glycerone phosphate. sn-Glycerol 3-phosphate + NADP+ <=> Glycerone phosphate + NADPH + H+ (R00844, EC 1.1.1.94). Catalysed by glycerol-3-phosphate dehydrogenase (NAD(P)+): gpsA.
sn-Glycerol 3-phosphate <=> Glycerol. ATP + Glycerol <=> ADP + sn-Glycerol 3-phosphate (R00847, EC 2.7.1.30). Catalysed by glycerol kinase: glpK (azo2751).
sn-Glycerol 3-phosphate <=> Glycerone phosphate. sn-Glycerol 3-phosphate + FAD <=> Glycerone phosphate + FADH2 (R00848, EC 1.1.5.3). Catalysed by glycerol-3-phosphate dehydrogenase: glpA (azo2750); glycerol-3-phosphate dehydrogenase subunit C: azo0638.
sn-Glycerol 3-phosphate <=> 1-Acyl-sn-glycerol 3-phosphate. Acyl phosphate + sn-Glycerol 3-phosphate <=> 1-Acyl-sn-glycerol 3-phosphate + Orthophosphate (R12241, EC 2.3.1.275). Catalysed by acyl phosphate:glycerol-3-phosphate acyltransferase: azo3223.
1-Organyl-2-lyso-sn-glycero-3-phosphocholine <=> 1-Radyl-2-acyl-sn-glycero-3-phosphocholine. 1-Radyl-2-acyl-sn-glycero-3-phosphocholine + H2O <=> 1-Organyl-2-lyso-sn-glycero-3-phosphocholine + Carboxylate (R07387, EC 3.1.1.4). Catalysed by phospholipase A1/A2: azo3210.
1,2-Diacyl-sn-glycerol <=> Phosphatidate. ATP + 1,2-Diacyl-sn-glycerol <=> ADP + Phosphatidate (R02240, EC 2.7.1.107). Catalysed by diacylglycerol kinase (ATP): dgkA (azo0859).
1,2-Diacyl-sn-glycerol <=> 1,2-Diacyl-3-alpha-D-glucosyl-sn-glycerol. UDP-glucose + 1,2-Diacyl-sn-glycerol <=> UDP + 1,2-Diacyl-3-alpha-D-glucosyl-sn-glycerol (R10850, EC 2.4.1.337). Catalysed by 1,2-diacylglycerol 3-alpha-glucosyltransferase: azo0965.
Phosphatidylethanolamine <=> Phosphatidate. Phosphatidylethanolamine + H2O <=> Ethanolamine + Phosphatidate (R02051, EC 3.1.4.4). Catalysed by phospholipase D1/2: azo1783.
Ethanolamine <=> Acetaldehyde. Ethanolamine <=> Acetaldehyde + Ammonia (R00749, EC 4.3.1.7). Catalysed by ethanolamine ammonia-lyase large subunit: eutB (azo3829); ethanolamine ammonia-lyase small subunit: eutC (azo3830).
CDP-diacylglycerol <=> Phosphatidylglycerophosphate. CDP-diacylglycerol + sn-Glycerol 3-phosphate <=> CMP + Phosphatidylglycerophosphate (R01801, EC 2.7.8.5). Catalysed by CDP-diacylglycerol---glycerol-3-phosphate 3-phosphatidyltransferase: azo0663, pgsA (azo1649).
Phosphatidylglycerophosphate <=> Phosphatidylglycerol. Phosphatidylglycerophosphate + H2O <=> Phosphatidylglycerol + Orthophosphate (R02029, EC 3.1.3.27). Catalysed by phosphatidylglycerophosphatase A: azo0509.
CDP-diacylglycerol + Phosphatidylglycerol <=> Cardiolipin. Phosphatidylglycerol + CDP-diacylglycerol <=> Cardiolipin + CMP (R02030, EC 2.7.8.41). Catalysed by cardiolipin synthase (CMP-forming): pgsA.
Cardiolipin <=> Phosphatidylglycerol. 2 Phosphatidylglycerol <=> Cardiolipin + Glycerol (R07390, EC 2.7.8.-). Catalysed by cardiolipin synthase A/B: cls1 (azo0743), cls2 (azo1753).
D-Glucose 6-phosphate <=> D-Glucose. ATP + D-Glucose <=> ADP + D-Glucose 6-phosphate (R00299, EC 2.7.1.2). Catalysed by glucokinase: glk1, glk2.
D-Glucose 6-phosphate <=> D-Fructose 6-phosphate (R00771, EC 5.3.1.9). Catalysed by glucose-6-phosphate isomerase: pgi.
D-Ornithine <=> 5-Amino-2-oxopentanoic acid. D-Ornithine + 2-Oxo acid <=> 5-Amino-2-oxopentanoic acid + D-Amino acid (R02459, EC 2.6.1.21). Catalysed by D-alanine transaminase: daaA.
Glutathione <=> Cys-Gly. Glutathione + H2O <=> Cys-Gly + L-Glutamate (R00494, EC 3.4.19.13). Catalysed by gamma-glutamyltranspeptidase / glutathione hydrolase: ggt (azo1475).
Cys-Gly <=> Glycine + L-Cysteine. Cys-Gly + H2O <=> L-Cysteine + Glycine (R00899, EC 3.4.11.1, 3.4.11.2, 3.4.13.-). Catalysed by leucyl aminopeptidase: pepA (azo2904); aminopeptidase N: pepN (azo3147); dipeptidase D: pepD (azo1259).
Glutathione <=> (5-L-Glutamyl)-L-amino acid. Glutathione + L-Amino acid <=> Cys-Gly + (5-L-Glutamyl)-L-amino acid (R01262, EC 2.3.2.2). Catalysed by gamma-glutamyltranspeptidase / glutathione hydrolase: ggt.
Glutathione <=> R-S-Glutathione. RX + Glutathione <=> Halide + R-S-Glutathione (R03522, EC 2.5.1.18). Catalysed by glutathione S-transferase: gstA (azo0113), sspA1 (azo0494), gst (azo1541), gstB (azo2267).
R-S-Glutathione <=> R-S-Cysteinylglycine. R-S-Glutathione + H2O <=> R-S-Cysteinylglycine + L-Glutamate (R03916, EC 2.3.2.2). Catalysed by gamma-glutamyltranspeptidase / glutathione hydrolase: ggt.
R-S-Cysteinylglycine <=> S-Substituted L-cysteine. R-S-Cysteinylglycine + H2O <=> S-Substituted L-cysteine + Glycine (R04951, EC 3.4.11.1, 3.4.11.2, 3.4.13.-). Catalysed by leucyl aminopeptidase: pepA; aminopeptidase N: pepN; dipeptidase D: pepD.
Glutathione disulfide <=> Glutathione. 2 Glutathione + NADP+ <=> Glutathione disulfide + NADPH + H+ (R00115, EC 1.8.1.7). Catalysed by glutathione reductase (NADPH): gor (azo0659).
Glutathione disulfide <=> Glutathione. Hydrogen peroxide + 2 Glutathione <=> Glutathione disulfide + 2 H2O (R00274, EC 1.11.1.9). Catalysed by glutathione peroxidase: azo1277, azo3790.
L-Fuculose 1-phosphate <=> Glycerone phosphate. L-Fuculose 1-phosphate <=> Glycerone phosphate + (S)-Lactaldehyde (R02262, EC 4.1.2.17). Catalysed by L-fuculose-phosphate aldolase: fucA.
Nitroalkane <=> Nitrite. Ethylnitronate + Oxygen + Reduced FMN <=> Acetaldehyde + Nitrite + FMN + H2O (R00025, EC 1.13.12.16). Catalysed by nitronate monooxygenase: naoA (azo0323), ncd2 (azo1158), ncd2 (azo3821).
Peptide <=> L-Proline. Peptide + H2O <=> L-Proline + Peptide (R00135, EC 3.4.11.5). Catalysed by proline iminopeptidase: pip (azo1185).
(R)-Malate <=> Pyruvate. (R)-Malate + NAD+ <=> Pyruvate + CO2 + NADH + H+ (R00215, EC 1.1.1.83). Catalysed by tartrate dehydrogenase/decarboxylase / D-malate dehydrogenase: yeaU (azo3860).
4-Carboxy-4-hydroxy-2-oxoadipate <=> Oxaloacetate. 4-Carboxy-4-hydroxy-2-oxoadipate <=> Oxaloacetate + Pyruvate (R00350, EC 4.1.3.17). Catalysed by 4-hydroxy-4-methyl-2-oxoglutarate aldolase: azo2541.
L-Asparagine <=> L-Aspartate. L-Asparagine + H2O <=> L-Aspartate + Ammonia (R00485, EC 3.5.1.1, 3.5.1.38). Catalysed by L-asparaginase: azo0436; glutamin-(asparagin-)ase: ansB2.
L-Asparagine <=> L-Aspartate. ATP + L-Aspartate + L-Glutamine + H2O <=> AMP + Diphosphate + L-Asparagine + L-Glutamate (R00578, EC 6.3.5.4). Catalysed by asparagine synthase (glutamine-hydrolysing): asn (azo3247), asnB1 (azo3271), asnB2 (azo3273).
ITP <=> IMP. ITP + H2O <=> IMP + Diphosphate (R00720, EC 3.6.1.66). Catalysed by XTP/dITP diphosphohydrolase: azo3964.
ITP <=> IDP. ATP + IDP <=> ADP + ITP (R00722, EC 2.7.4.6). Catalysed by nucleoside-diphosphate kinase: ndk.
Ethanol <=> Acetaldehyde. Ethanol + NAD+ <=> Acetaldehyde + NADH + H+ (R00754, EC 1.1.1.1). Catalysed by S-(hydroxymethyl)glutathione dehydrogenase / alcohol dehydrogenase: adhC; alcohol dehydrogenase, propanol-preferring: adhA.
Dolichyl phosphate D-mannose <=> GDP-mannose + Dolichyl phosphate. GDP-mannose + Dolichyl phosphate <=> GDP + Dolichyl phosphate D-mannose (R01009, EC 2.4.1.83). Catalysed by dolichol-phosphate mannosyltransferase: azo2380, azo3589.
ADP-ribose <=> D-Ribose 5-phosphate. ADP-ribose + H2O <=> AMP + D-Ribose 5-phosphate (R01054, EC 3.6.1.13, 3.6.1.-). Catalysed by ADP-ribose diphosphatase: azo1410.
Butanal <=> Butanoyl-CoA. Butanal + CoA + NAD+ <=> Butanoyl-CoA + NADH + H+ (R01172, EC 1.2.1.10, 1.2.1.87). Catalysed by acetaldehyde/propanal dehydrogenase: lapF, mhpF, nahO.
O-Acetyl-L-homoserine <=> L-Homocysteine. O-Acetyl-L-homoserine + Hydrogen sulfide <=> L-Homocysteine + Acetate (R01287, EC 2.5.1.49). Catalysed by O-acetylhomoserine (thiol)-lyase: azo0472, azo1422, azo2193.
Acyl-[acyl-carrier protein] <=> trans-2,3-Dehydroacyl-[acyl-carrier protein]. Acyl-[acyl-carrier protein] + NADP+ <=> trans-2,3-Dehydroacyl-[acyl-carrier protein] + NADPH + H+ (R01404, EC 1.3.1.10). Catalysed by enoyl-[acyl-carrier protein] reductase I: fabI1, fabI2.
5-Methylcytosine <=> Thymine. 5-Methylcytosine + H2O <=> Thymine + Ammonia (R01411, EC 3.5.4.1). Catalysed by cytosine/creatinine deaminase: codA.
